Pathway: Exopolysaccharide biosynthesis - Enterobacter ludwigii EN-119
KEGG pathway elg00543
Organism: Enterobacter ludwigii EN-119 (Prokaryotes > Bacteria > Enterobacteria > Enterobacter)
The steps and any description are KEGG's general ones. This genome's genes are matched to them by orthology.
Class: Metabolism > Glycan biosynthesis and metabolism

Genes:
- BH714_10940: undecaprenyl-phosphate glucose phosphotransferase [K03606; EC 2.7.8.31]
- BH714_10955: colanic acid biosynthesis glycosyltransferase WcaI [K03208]
- BH714_10975: colanic acid biosynthesis acetyltransferase WcaF [K03818; EC 2.3.1.-]
- BH714_10980: colanic acid biosynthesis glycosyltransferase WcaE [K13683; EC 2.4.-.-]
- BH714_10990: colanic acid biosynthesis glycosyltransferase WcaC [K13684; EC 2.4.-.-]
- BH714_10995: colanic acid biosynthesis acetyltransferase WcaB [K03819; EC 2.3.1.-]
- BH714_11000: colanic acid biosynthesis glycosyltransferase WcaA [K25875]
- BH714_10925: colanic acid biosynthesis glycosyltransferase WcaL [K16703; EC 2.4.-.-]
- BH714_10930: colanic acid biosynthesis pyruvyl transferase WcaK [K16710]
- BH714_23030: undecaprenyl-phosphate alpha-N-acetylglucosaminyl 1-phosphate transferase [K02851; EC 2.7.8.33, 2.7.8.35]
- BH714_23075: lipopolysaccharide N-acetylmannosaminouronosyltransferase [K02852; EC 2.4.1.180]
- BH714_23065: 4-alpha-L-fucosyltransferase [K12582; EC 2.4.1.325]
- BH714_20870: poly-beta-1,6 N-acetyl-D-glucosamine synthase [K11936; EC 2.4.1.-]
- BH714_20865: poly-beta-1,6-N-acetyl-D-glucosamine biosynthesis protein PgaD [K11937]
- BH714_10860: serine acetyltransferase [K00640; EC 2.3.1.30]
- BH714_15815: serine O-acetyltransferase [K00640; EC 2.3.1.30]
